Organism: Escherichia coli
Category: Metabolite Pathway / Metabolic

Summary:
Phospholipids are membrane components in E. coli. The major phospholipids of E. coli are phosphatidylethanolamine, phosphatidylglycerol, and cardiolipin. All phospholipids contain sn-glycerol-3-phosphate esterified with fatty acids at the sn-1 and sn-2 positions. The reaction starts from a glycerone phosphate (dihydroxyacetone phosphate) produced in glycolysis. The glycerone phosphate is transformed into an sn-glycerol 3-phosphate (glycerol 3 phosphate) by NADPH-driven glycerol-3-phosphate dehydrogenase. sn-Glycerol 3-phosphate is transformed to a 1-acyl-sn-glycerol 3-phosphate (lysophosphatidic acid). This can be achieved by an sn-glycerol-3-phosphate acyltransferase that interacts either with a long-chain acyl-CoA or with an acyl-[acp]. The 1-acyl-sn-glycerol 3-phosphate is transformed into a 1,2-diacyl-sn-glycerol 3-phosphate (phosphatidic acid) through a 1-acylglycerol-3-phosphate O-acyltransferase. This compound is then converted into a CPD-diacylglycerol through a CTP phosphatidate cytididyltransferase. CPD-diacylglycerol can be transformed either into an L-1-phosphatidylserine or an L-1-phosphatidylglycerol-phosphate through a phosphatidylserine synthase or a phosphatidylglycerophosphate synthase, respectively. The L-1-phosphatidylserine transforms into L-1-phosphatidylethanolamine through a phosphatidylserine decarboxylase. On the other hand, L-1-phosphatidylglycerol-phosphate gets transformed into an L-1-phosphatidyl-glycerol through a phosphatidylglycerophosphatase. These 2 products combine to produce a cardiolipin and an ethanolamine. The L-1 phosphatidyl-glycerol can also interact with cardiolipin synthase resulting in a glycerol and a cardiolipin.

Proteins:
1-acyl-sn-glycerol-3-phosphate acyltransferase (plsC, P26647); Glycerol-3-phosphate dehydrogenase [NAD(P)+] (gpsA, P0A6S7); Phosphatidylglycerophosphatase A (pgpA, P18200); CDP-diacylglycerol--serine O-phosphatidyltransferase (pssA, P23830); Acyl carrier protein (acpP, P0A6A8); Glycerol-3-phosphate acyltransferase (plsB, P0A7A7); CDP-diacylglycerol--glycerol-3-phosphate 3-phosphatidyltransferase (pgsA, P0ABF8); cardiolipin synthase c (clsC, P75919); Phosphatidate cytidylyltransferase (cdsA, P0ABG1); Phosphatidylserine decarboxylase proenzyme (psd, P0A8K1); Phosphatidylglycerophosphatase B (pgpB, P0A924)

Metabolites:
CDP-DG(19:1(9Z)/18:1(9Z)); CL(16:0/16:0/17:0cycw7c/15:0cyclo); Carbon dioxide; Coenzyme A; Cytidine monophosphate; Cytidine triphosphate; DG(19:1(9Z)/18:1(9Z)/0:0); Dihydroxyacetone phosphate; Ethanolamine; Glycerol 3-phosphate; Hydrogen Ion; L-Serine; LPA(18:1(9Z)/0:0); NADP; NADPH; Octadecenoyl-CoA (N-C18:1CoA); PE(15:0/17:0cycw7c); PG(16:0/16:0); PGP(16:0/16:0); PGP(18:1(9Z)/18:1(9Z)); PS(17:0/16:0); PS(19:iso/18:1(9Z)); Phosphate; Pyrophosphate; Stearoyl-CoA; Water

Reactions and transport:
1. Dihydroxyacetone phosphate + Hydrogen Ion + NADPH => NADP + Glycerol 3-phosphate; catalyst: glycerol-3-phosphate dehydrogenase (aerobic) (gpsA); EC 1.1.1.94
2. Acyl carrier protein (acpP) + Glycerol 3-phosphate => Acyl carrier protein (acpP) + LPA(18:1(9Z)/0:0); catalyst: Glycerol-3-phosphate acyltransferase (plsB)
3. LPA(18:1(9Z)/0:0) + Stearoyl-CoA => Coenzyme A + DG(19:1(9Z)/18:1(9Z)/0:0); catalyst: 1-acyl-sn-glycerol-3-phosphate acyltransferase (plsC)
4. Cytidine triphosphate + Hydrogen Ion + DG(19:1(9Z)/18:1(9Z)/0:0) => CDP-DG(19:1(9Z)/18:1(9Z)) + Pyrophosphate; catalyst: Phosphatidate cytidylyltransferase (cdsA)
5. CDP-DG(19:1(9Z)/18:1(9Z)) + Glycerol 3-phosphate => Cytidine monophosphate + Hydrogen Ion + PGP(18:1(9Z)/18:1(9Z)); catalyst: CDP-diacylglycerol--glycerol-3-phosphate 3-phosphatidyltransferase (pgsA)
6. CDP-DG(19:1(9Z)/18:1(9Z)) + L-Serine => Cytidine monophosphate + Hydrogen Ion + PS(19:iso/18:1(9Z)); catalyst: CDP-diacylglycerol--serine O-phosphatidyltransferase (pssA)
7. Acyl carrier protein (acpP) + LPA(18:1(9Z)/0:0) => Acyl carrier protein (acpP) + DG(19:1(9Z)/18:1(9Z)/0:0); catalyst: 1-acyl-sn-glycerol-3-phosphate acyltransferase (plsC)
8. Octadecenoyl-CoA (N-C18:1CoA) + Glycerol 3-phosphate => Coenzyme A + LPA(18:1(9Z)/0:0); catalyst: Glycerol-3-phosphate acyltransferase (plsB)
9. Hydrogen Ion + PS(17:0/16:0) => PE(15:0/17:0cycw7c) + Carbon dioxide; catalyst: Phosphatidylserine decarboxylase proenzyme (psd)
10. Water + PGP(16:0/16:0) => PG(16:0/16:0) + Phosphate; catalyst: phosphatidylglycerophosphatase (pgpB, pgpA)
11. PG(16:0/16:0) + PE(15:0/17:0cycw7c) => Ethanolamine + CL(16:0/16:0/17:0cycw7c/15:0cyclo); catalyst: cardiolipin synthase c (clsC)

Linked pathways:
glycolysis and pyruvate dehydrogenase (SMP00807)

References:
PMID 26443744, PMID 8041620, PMID 9278503, PMID 16738553, PMID 10074094, PMID 6251087, PMID 6997313, PMID 1557036, PMID 2995358, PMID 2002065, PMID 9205837, PMID 3042771, PMID 7610040, PMID 3003065, PMID 8195097, PMID 9097040, PMID 2846511, PMID 8940025

Pathway: Phospholipid Biosynthesis CL(16:0/16:0/17:0cycw7/15:0cycw5) (SMP0001287, PW001271)